Riboflavin metabolism in Vibrio parahaemolyticus BB22OP
Subsystem of Path2Models BMID000000142183, a genome-scale metabolic model of Vibrio parahaemolyticus BB22OP. It holds 11 reactions and 10 genes.
The model assigns no subsystems; reactions are grouped by the KEGG pathway of their KEGG reaction, so a group may be only a fragment of its pathway. Arrows are two-way because the pipeline did not curate directions.

1. ATP:FMN adenylyltransferase, EC 2.7.7.2
   H(+) + ATP + flavin mononucleotide <-> diphosphate(3-) + FAD  (intracellular)
   Genes: VPBB_0507

2. GTP 7,8-8,9-dihydrolase (diphosphate-forming), EC 3.5.4.25
   3 H2O + GTP <-> 2 H(+) + diphosphate(3-) + formate + 2,5-diamino-4-hydroxy-6-(5-phosphonatoribosylamino)pyrimidine(3-)  (intracellular)
   Genes: VPBB_0651 or VPBB_1762 or VPBB_A0005

3. 2,5-Diamino-6-hydroxy-4-(5-phosphoribosylamino)-pyrimidine 2-aminohydrolase, EC 3.5.4.26
   H(+) + H2O + 2,5-diamino-4-hydroxy-6-(5-phosphonatoribosylamino)pyrimidine(3-) <-> NH4(+) + 5-amino-6-(5-phospho-D-ribosylamino)uracil  (intracellular)
   Genes: VPBB_0649

4. 5-amino-6-(5-phosphoribitylamino)uracil:NADP+ 1'-oxidoreductase, EC 1.1.1.193
   H(+) + 5-amino-6-(5-phospho-D-ribosylamino)uracil + NADPH <-> 5-amino-6-(5-phospho-D-ribitylamino)uracil + NADP(+)  (intracellular)
   Genes: VPBB_0649

5. FMNH2:NADP+ oxidoreductase, EC 1.5.1.-, 1.5.1.29, 1.5.1.38, 1.5.1.39
   2 H(+) + flavin mononucleotide + NADPH <-> FMNH2 + NADP(+)  (intracellular)
   Genes: VPBB_2829

6. FMNH2:NAD+ oxidoreductase, EC 1.5.1.-, 1.5.1.29, 1.5.1.39, 1.5.1.41, 1.5.1.42
   2 H(+) + NADH(2-) + flavin mononucleotide <-> FMNH2 + NAD(+)  (intracellular)
   Genes: VPBB_2829

7. D-ribulose 5-phosphate formate-lyase (L-3,4-dihydroxybutan-2-one 4-phosphate-forming), EC 4.1.99.12
   H(+) + 1-deoxy-L-glycero-tetrulose 4-phosphate + formate <-> D-ribulose 5-phosphate(2-)  (intracellular)
   Genes: VPBB_0651 or VPBB_A1148

8. ATP:riboflavin 5'-phosphotransferase, EC 2.7.1.26
   H(+) + flavin mononucleotide + ADP <-> riboflavin + ATP  (intracellular)
   Genes: VPBB_0507

9. 6,7-Dimethyl-8-(1-D-ribityl)lumazine:6,7-dimethyl-8-(1-D-ribityl)lumazine 2,3-butanediyltransferase, EC 2.5.1.9
   H(+) + riboflavin + 5-amino-6-(D-ribitylamino)uracil <-> H(+) + 2 6,7-dimethyl-8-(1-D-ribityl)lumazine  (intracellular)
   Genes: VPBB_0650 or VPBB_1388

10. 5-amino-6-(D-ribitylamino)uracil butanedionetransferase, EC 2.5.1.78, 2.5.1.9
   H(+) + 6,7-dimethyl-8-(1-D-ribityl)lumazine + 2 H2O + phosphate <-> H(+) + 1-deoxy-L-glycero-tetrulose 4-phosphate + 5-amino-6-(D-ribitylamino)uracil  (intracellular)
   Genes: VPBB_0652

11. CTP:riboflavin 5'-phosphotransferase, EC 2.7.1.161
   H(+) + CDP + flavin mononucleotide <-> riboflavin + CTP(3-)  (intracellular)
   Genes: VPBB_0507

Genes: VPBB_0651, VPBB_A1148, VPBB_0507, VPBB_1762, VPBB_A0005, VPBB_0649, VPBB_0652, VPBB_0650, VPBB_1388, VPBB_2829